Model Exported from COBRA Toolbox (emilpaulitz/PCM): MetaCyc:L-phenylalanine biosynthesis II
Organism: an organism or community that the file does not name
13 reactions and 6 genes.

1. AGN dehydratase (AGNDA_h_EXP_1), EC 4.2.1.91
   H+, proton + Arogenate -> H2O, water + CO2, carbon dioxide + Phenylalanine  (chloroplast)
   Genes: ATZin9_1G17080
   KEGG R00691

2. AGN dehydratase (AGNDA_h_EXP_2), EC 4.2.1.91
   H+, proton + Arogenate -> H2O, water + CO2, carbon dioxide + Phenylalanine  (chloroplast)
   Genes: ATZin9_2G28340
   KEGG R00691

3. AGN dehydratase (AGNDA_h_EXP_3), EC 4.2.1.91
   H+, proton + Arogenate -> H2O, water + CO2, carbon dioxide + Phenylalanine  (chloroplast)
   Genes: ATZin9_3G16950
   KEGG R00691

4. AGN dehydratase (AGNDA_h_EXP_4), EC 4.2.1.91
   H+, proton + Arogenate -> H2O, water + CO2, carbon dioxide + Phenylalanine  (chloroplast)
   Genes: ATZin9_5G29300
   KEGG R00691

5. L-arogenate hydro-lyase (decarboxylating; L-phenylalanine-forming) (R00691_EXP_1)
   H+, proton + Arogenate -> H2O, water + CO2, carbon dioxide + Phenylalanine  (chloroplast)
   Genes: ATZin9_1G17080
   Note: Evidence and GPR from Uniprot or BRENDA

6. L-arogenate hydro-lyase (decarboxylating; L-phenylalanine-forming) (R00691_EXP_2)
   H+, proton + Arogenate -> H2O, water + CO2, carbon dioxide + Phenylalanine  (chloroplast)
   Genes: ATZin9_2G28340
   Note: Evidence and GPR from Uniprot or BRENDA

7. L-arogenate hydro-lyase (decarboxylating; L-phenylalanine-forming) (R00691_EXP_3)
   H+, proton + Arogenate -> H2O, water + CO2, carbon dioxide + Phenylalanine  (chloroplast)
   Genes: ATZin9_3G16950
   Note: Evidence and GPR from Uniprot or BRENDA

8. Chorismate pyruvatemutase (R01715), EC 5.4.99.5
   Chorismate -> Prephenate  (chloroplast)
   Genes: ATZin9_3G37990

9. Chorismate pyruvatemutase (reversible) (R01715_REV), EC 5.4.99.5
   Prephenate -> Chorismate  (chloroplast)
   Genes: ATZin9_3G37990

10. L-arogenate:2-oxoglutarate aminotransferase (reversible) (R01731_REV)
   Aspartate + Prephenate -> Oxaloacetate + Arogenate  (chloroplast)
   Genes: ATZin9_2G23190
   Note: Imported from aragem model, gpr from Uniprot

11. L-arogenate:2-oxoglutarate aminotransferase (R01731)
   Oxaloacetate + Arogenate -> Aspartate + Prephenate  (chloroplast)
   Genes: ATZin9_2G23190
   Note: Imported from aragem model, gpr from Uniprot

12. L-arogenate:2-oxoglutarate aminotransferase (reversible) (R07276_REV), EC 2.6.1.79
   Glutamate + Prephenate -> alpha-Ketoglutarate, 2-Oxoglutarate + Arogenate  (chloroplast)
   Genes: ATZin9_2G23190

13. L-arogenate:2-oxoglutarate aminotransferase (R07276), EC 2.6.1.79
   alpha-Ketoglutarate, 2-Oxoglutarate + Arogenate -> Glutamate + Prephenate  (chloroplast)
   Genes: ATZin9_2G23190